Diacylglycerol kinase beta (gene DGKB, UniProt Q9Y6T7, HMDBP00238, locus 7p21.2); also called 90 kDa diacylglycerol kinase, DAG kinase beta, DGK-beta, Diglyceride kinase beta (part 2 of 13)

Organism: Homo sapiens

Associated metabolites:
DG(22:4(7Z,10Z,13Z,16Z)/20:1(11Z)/0:0); DG(22:4(7Z,10Z,13Z,16Z)/20:2(11Z,14Z)/0:0); DG(22:4(7Z,10Z,13Z,16Z)/20:3(5Z,8Z,11Z)/0:0); DG(22:4(7Z,10Z,13Z,16Z)/20:3(8Z,11Z,14Z)/0:0); DG(22:4(7Z,10Z,13Z,16Z)/20:4(5Z,8Z,11Z,14Z)/0:0); DG(22:4(7Z,10Z,13Z,16Z)/20:4(8Z,11Z,14Z,17Z)/0:0); DG(22:4(7Z,10Z,13Z,16Z)/20:5(5Z,8Z,11Z,14Z,17Z)/0:0); DG(22:4(7Z,10Z,13Z,16Z)/22:0/0:0); DG(22:4(7Z,10Z,13Z,16Z)/22:1(13Z)/0:0); DG(22:4(7Z,10Z,13Z,16Z)/22:2(13Z,16Z)/0:0); DG(22:4(7Z,10Z,13Z,16Z)/22:4(7Z,10Z,13Z,16Z)/0:0); DG(22:4(7Z,10Z,13Z,16Z)/22:5(4Z,7Z,10Z,13Z,16Z)/0:0); DG(22:4(7Z,10Z,13Z,16Z)/22:5(7Z,10Z,13Z,16Z,19Z)/0:0); DG(22:4(7Z,10Z,13Z,16Z)/22:6(4Z,7Z,10Z,13Z,16Z,19Z)/0:0); DG(22:4(7Z,10Z,13Z,16Z)/24:0/0:0); DG(22:4(7Z,10Z,13Z,16Z)/24:1(15Z)/0:0); DG(22:5(4Z,7Z,10Z,13Z,16Z)/14:0/0:0); DG(22:5(4Z,7Z,10Z,13Z,16Z)/14:1(9Z)/0:0); DG(22:5(4Z,7Z,10Z,13Z,16Z)/15:0/0:0); DG(22:5(4Z,7Z,10Z,13Z,16Z)/16:0/0:0); DG(22:5(4Z,7Z,10Z,13Z,16Z)/16:1(9Z)/0:0); DG(22:5(4Z,7Z,10Z,13Z,16Z)/18:0/0:0); DG(22:5(4Z,7Z,10Z,13Z,16Z)/18:1(11Z)/0:0); DG(22:5(4Z,7Z,10Z,13Z,16Z)/18:1(9Z)/0:0); DG(22:5(4Z,7Z,10Z,13Z,16Z)/18:2(9Z,12Z)/0:0); DG(22:5(4Z,7Z,10Z,13Z,16Z)/18:3(6Z,9Z,12Z)/0:0); DG(22:5(4Z,7Z,10Z,13Z,16Z)/18:3(9Z,12Z,15Z)/0:0); DG(22:5(4Z,7Z,10Z,13Z,16Z)/18:4(6Z,9Z,12Z,15Z)/0:0); DG(22:5(4Z,7Z,10Z,13Z,16Z)/20:0/0:0); DG(22:5(4Z,7Z,10Z,13Z,16Z)/20:1(11Z)/0:0); DG(22:5(4Z,7Z,10Z,13Z,16Z)/20:2(11Z,14Z)/0:0); DG(22:5(4Z,7Z,10Z,13Z,16Z)/20:3(5Z,8Z,11Z)/0:0); DG(22:5(4Z,7Z,10Z,13Z,16Z)/20:3(8Z,11Z,14Z)/0:0); DG(22:5(4Z,7Z,10Z,13Z,16Z)/20:4(5Z,8Z,11Z,14Z)/0:0); DG(22:5(4Z,7Z,10Z,13Z,16Z)/20:4(8Z,11Z,14Z,17Z)/0:0); DG(22:5(4Z,7Z,10Z,13Z,16Z)/20:5(5Z,8Z,11Z,14Z,17Z)/0:0); DG(22:5(4Z,7Z,10Z,13Z,16Z)/22:0/0:0); DG(22:5(4Z,7Z,10Z,13Z,16Z)/22:1(13Z)/0:0); DG(22:5(4Z,7Z,10Z,13Z,16Z)/22:2(13Z,16Z)/0:0); DG(22:5(4Z,7Z,10Z,13Z,16Z)/22:4(7Z,10Z,13Z,16Z)/0:0); DG(22:5(4Z,7Z,10Z,13Z,16Z)/22:5(4Z,7Z,10Z,13Z,16Z)/0:0); DG(22:5(4Z,7Z,10Z,13Z,16Z)/22:5(7Z,10Z,13Z,16Z,19Z)/0:0); DG(22:5(4Z,7Z,10Z,13Z,16Z)/22:6(4Z,7Z,10Z,13Z,16Z,19Z)/0:0); DG(22:5(4Z,7Z,10Z,13Z,16Z)/24:0/0:0); DG(22:5(4Z,7Z,10Z,13Z,16Z)/24:1(15Z)/0:0); DG(22:5(7Z,10Z,13Z,16Z,19Z)/14:0/0:0); DG(22:5(7Z,10Z,13Z,16Z,19Z)/14:1(9Z)/0:0); DG(22:5(7Z,10Z,13Z,16Z,19Z)/15:0/0:0); DG(22:5(7Z,10Z,13Z,16Z,19Z)/16:0/0:0); DG(22:5(7Z,10Z,13Z,16Z,19Z)/16:1(9Z)/0:0); DG(22:5(7Z,10Z,13Z,16Z,19Z)/18:0/0:0); DG(22:5(7Z,10Z,13Z,16Z,19Z)/18:1(11Z)/0:0); DG(22:5(7Z,10Z,13Z,16Z,19Z)/18:1(9Z)/0:0); DG(22:5(7Z,10Z,13Z,16Z,19Z)/18:2(9Z,12Z)/0:0); DG(22:5(7Z,10Z,13Z,16Z,19Z)/18:3(6Z,9Z,12Z)/0:0); DG(22:5(7Z,10Z,13Z,16Z,19Z)/18:3(9Z,12Z,15Z)/0:0); DG(22:5(7Z,10Z,13Z,16Z,19Z)/18:4(6Z,9Z,12Z,15Z)/0:0); DG(22:5(7Z,10Z,13Z,16Z,19Z)/20:0/0:0); DG(22:5(7Z,10Z,13Z,16Z,19Z)/20:1(11Z)/0:0); DG(22:5(7Z,10Z,13Z,16Z,19Z)/20:2(11Z,14Z)/0:0); DG(22:5(7Z,10Z,13Z,16Z,19Z)/20:3(5Z,8Z,11Z)/0:0); DG(22:5(7Z,10Z,13Z,16Z,19Z)/20:3(8Z,11Z,14Z)/0:0); DG(22:5(7Z,10Z,13Z,16Z,19Z)/20:4(5Z,8Z,11Z,14Z)/0:0); DG(22:5(7Z,10Z,13Z,16Z,19Z)/20:4(8Z,11Z,14Z,17Z)/0:0); DG(22:5(7Z,10Z,13Z,16Z,19Z)/20:5(5Z,8Z,11Z,14Z,17Z)/0:0); DG(22:5(7Z,10Z,13Z,16Z,19Z)/22:0/0:0); DG(22:5(7Z,10Z,13Z,16Z,19Z)/22:1(13Z)/0:0); DG(22:5(7Z,10Z,13Z,16Z,19Z)/22:2(13Z,16Z)/0:0); DG(22:5(7Z,10Z,13Z,16Z,19Z)/22:4(7Z,10Z,13Z,16Z)/0:0); DG(22:5(7Z,10Z,13Z,16Z,19Z)/22:5(4Z,7Z,10Z,13Z,16Z)/0:0); DG(22:5(7Z,10Z,13Z,16Z,19Z)/22:5(7Z,10Z,13Z,16Z,19Z)/0:0); DG(22:5(7Z,10Z,13Z,16Z,19Z)/22:6(4Z,7Z,10Z,13Z,16Z,19Z)/0:0); DG(22:5(7Z,10Z,13Z,16Z,19Z)/24:0/0:0); DG(22:5(7Z,10Z,13Z,16Z,19Z)/24:1(15Z)/0:0); DG(22:6(4Z,7Z,10Z,13Z,16Z,19Z)/14:0/0:0); DG(22:6(4Z,7Z,10Z,13Z,16Z,19Z)/14:1(9Z)/0:0); DG(22:6(4Z,7Z,10Z,13Z,16Z,19Z)/15:0/0:0); DG(22:6(4Z,7Z,10Z,13Z,16Z,19Z)/16:0/0:0); DG(22:6(4Z,7Z,10Z,13Z,16Z,19Z)/16:1(9Z)/0:0); DG(22:6(4Z,7Z,10Z,13Z,16Z,19Z)/18:0/0:0); DG(22:6(4Z,7Z,10Z,13Z,16Z,19Z)/18:1(11Z)/0:0); DG(22:6(4Z,7Z,10Z,13Z,16Z,19Z)/18:1(9Z)/0:0); DG(22:6(4Z,7Z,10Z,13Z,16Z,19Z)/18:2(9Z,12Z)/0:0); DG(22:6(4Z,7Z,10Z,13Z,16Z,19Z)/18:3(6Z,9Z,12Z)/0:0); DG(22:6(4Z,7Z,10Z,13Z,16Z,19Z)/18:3(9Z,12Z,15Z)/0:0); DG(22:6(4Z,7Z,10Z,13Z,16Z,19Z)/18:4(6Z,9Z,12Z,15Z)/0:0); DG(22:6(4Z,7Z,10Z,13Z,16Z,19Z)/20:0/0:0); DG(22:6(4Z,7Z,10Z,13Z,16Z,19Z)/20:1(11Z)/0:0); DG(22:6(4Z,7Z,10Z,13Z,16Z,19Z)/20:2(11Z,14Z)/0:0); DG(22:6(4Z,7Z,10Z,13Z,16Z,19Z)/20:3(5Z,8Z,11Z)/0:0); DG(22:6(4Z,7Z,10Z,13Z,16Z,19Z)/20:3(8Z,11Z,14Z)/0:0); DG(22:6(4Z,7Z,10Z,13Z,16Z,19Z)/20:4(5Z,8Z,11Z,14Z)/0:0); DG(22:6(4Z,7Z,10Z,13Z,16Z,19Z)/20:4(8Z,11Z,14Z,17Z)/0:0); DG(22:6(4Z,7Z,10Z,13Z,16Z,19Z)/20:5(5Z,8Z,11Z,14Z,17Z)/0:0); DG(22:6(4Z,7Z,10Z,13Z,16Z,19Z)/22:0/0:0); DG(22:6(4Z,7Z,10Z,13Z,16Z,19Z)/22:1(13Z)/0:0); DG(22:6(4Z,7Z,10Z,13Z,16Z,19Z)/22:2(13Z,16Z)/0:0); DG(22:6(4Z,7Z,10Z,13Z,16Z,19Z)/22:4(7Z,10Z,13Z,16Z)/0:0); DG(22:6(4Z,7Z,10Z,13Z,16Z,19Z)/22:5(4Z,7Z,10Z,13Z,16Z)/0:0); DG(22:6(4Z,7Z,10Z,13Z,16Z,19Z)/22:5(7Z,10Z,13Z,16Z,19Z)/0:0); DG(22:6(4Z,7Z,10Z,13Z,16Z,19Z)/22:6(4Z,7Z,10Z,13Z,16Z,19Z)/0:0); DG(22:6(4Z,7Z,10Z,13Z,16Z,19Z)/24:0/0:0); DG(22:6(4Z,7Z,10Z,13Z,16Z,19Z)/24:1(15Z)/0:0); DG(24:0/14:0/0:0); DG(24:0/14:1(9Z)/0:0); DG(24:0/15:0/0:0); DG(24:0/16:0/0:0); DG(24:0/16:1(9Z)/0:0); DG(24:0/18:0/0:0); DG(24:0/18:1(11Z)/0:0); DG(24:0/18:1(9Z)/0:0); DG(24:0/18:2(9Z,12Z)/0:0); DG(24:0/18:3(6Z,9Z,12Z)/0:0); DG(24:0/18:3(9Z,12Z,15Z)/0:0); DG(24:0/18:4(6Z,9Z,12Z,15Z)/0:0); DG(24:0/20:0/0:0); DG(24:0/20:1(11Z)/0:0); DG(24:0/20:2(11Z,14Z)/0:0); DG(24:0/20:3(5Z,8Z,11Z)/0:0); DG(24:0/20:3(8Z,11Z,14Z)/0:0); DG(24:0/20:4(5Z,8Z,11Z,14Z)/0:0); DG(24:0/20:4(8Z,11Z,14Z,17Z)/0:0); DG(24:0/20:5(5Z,8Z,11Z,14Z,17Z)/0:0); DG(24:0/22:0/0:0); DG(24:0/22:1(13Z)/0:0); DG(24:0/22:2(13Z,16Z)/0:0); DG(24:0/22:4(7Z,10Z,13Z,16Z)/0:0); DG(24:0/22:5(4Z,7Z,10Z,13Z,16Z)/0:0); DG(24:0/22:5(7Z,10Z,13Z,16Z,19Z)/0:0); DG(24:0/22:6(4Z,7Z,10Z,13Z,16Z,19Z)/0:0); DG(24:0/24:0/0:0); DG(24:0/24:1(15Z)/0:0); DG(24:1(15Z)/14:0/0:0); DG(24:1(15Z)/14:1(9Z)/0:0); DG(24:1(15Z)/15:0/0:0); DG(24:1(15Z)/16:0/0:0); DG(24:1(15Z)/16:1(9Z)/0:0); DG(24:1(15Z)/18:0/0:0); DG(24:1(15Z)/18:1(11Z)/0:0); DG(24:1(15Z)/18:1(9Z)/0:0); DG(24:1(15Z)/18:2(9Z,12Z)/0:0); DG(24:1(15Z)/18:3(6Z,9Z,12Z)/0:0); DG(24:1(15Z)/18:3(9Z,12Z,15Z)/0:0); DG(24:1(15Z)/18:4(6Z,9Z,12Z,15Z)/0:0); DG(24:1(15Z)/20:0/0:0); DG(24:1(15Z)/20:1(11Z)/0:0); DG(24:1(15Z)/20:2(11Z,14Z)/0:0); DG(24:1(15Z)/20:3(5Z,8Z,11Z)/0:0); DG(24:1(15Z)/20:3(8Z,11Z,14Z)/0:0); DG(24:1(15Z)/20:4(5Z,8Z,11Z,14Z)/0:0); DG(24:1(15Z)/20:4(8Z,11Z,14Z,17Z)/0:0); DG(24:1(15Z)/20:5(5Z,8Z,11Z,14Z,17Z)/0:0); DG(24:1(15Z)/22:0/0:0); DG(24:1(15Z)/22:1(13Z)/0:0); DG(24:1(15Z)/22:2(13Z,16Z)/0:0); DG(24:1(15Z)/22:4(7Z,10Z,13Z,16Z)/0:0); DG(24:1(15Z)/22:5(4Z,7Z,10Z,13Z,16Z)/0:0); DG(24:1(15Z)/22:5(7Z,10Z,13Z,16Z,19Z)/0:0); DG(24:1(15Z)/22:6(4Z,7Z,10Z,13Z,16Z,19Z)/0:0); DG(24:1(15Z)/24:0/0:0); DG(24:1(15Z)/24:1(15Z)/0:0); DG(O-16:0/18:0/0:0) (PMID 12486725); PS(16:0/16:0); PS(18:0/18:1(9Z)); PS(18:0/20:0); PS(18:0/20:4(8Z,11Z,14Z,17Z)); PS(18:0/22:5(7Z,10Z,13Z,16Z,19Z)); PS(18:0/22:6(4Z,7Z,10Z,13Z,16Z,19Z)); DG(O-18:0/2:0/0:0); PS(14:0/14:0); PS(14:0/14:1(9Z)); PS(14:0/16:0); PS(14:0/16:1(9Z)); PS(14:0/18:0); PS(14:0/18:1(9Z)); PS(14:0/18:2(9Z,12Z)); PS(14:0/18:3(9Z,12Z,15Z)); PS(14:0/20:3(8Z,11Z,14Z)); PS(14:0/20:4(5Z,8Z,11Z,14Z)); PS(14:0/22:6(4Z,7Z,10Z,13Z,16Z,19Z)); PS(14:1(9Z)/14:0); PS(14:1(9Z)/14:1(9Z)); PS(14:1(9Z)/16:0); PS(14:1(9Z)/16:1(9Z)); PS(14:1(9Z)/18:0); PS(14:1(9Z)/18:1(9Z)); PS(14:1(9Z)/18:2(9Z,12Z)); PS(14:1(9Z)/18:3(9Z,12Z,15Z)); PS(14:1(9Z)/20:3(8Z,11Z,14Z)); PS(14:1(9Z)/20:4(5Z,8Z,11Z,14Z)); PS(14:1(9Z)/22:6(4Z,7Z,10Z,13Z,16Z,19Z)); PS(16:0/14:0); PS(16:0/14:1(9Z)); PS(16:0/16:1(9Z)); PS(16:0/18:0); PS(16:0/18:1(9Z)); PS(16:0/18:2(9Z,12Z)); PS(16:0/18:3(9Z,12Z,15Z)); PS(16:0/20:3(8Z,11Z,14Z)); PS(16:0/20:4(5Z,8Z,11Z,14Z)); PS(16:0/22:6(4Z,7Z,10Z,13Z,16Z,19Z)); PS(16:1(9Z)/14:0); PS(16:1(9Z)/14:1(9Z)); PS(16:1(9Z)/16:0); PS(16:1(9Z)/16:1(9Z)); PS(16:1(9Z)/18:0); PS(16:1(9Z)/18:1(9Z)); PS(16:1(9Z)/18:2(9Z,12Z)); PS(16:1(9Z)/18:3(9Z,12Z,15Z)); PS(16:1(9Z)/20:3(8Z,11Z,14Z)); PS(16:1(9Z)/20:4(5Z,8Z,11Z,14Z)); PS(16:1(9Z)/22:6(4Z,7Z,10Z,13Z,16Z,19Z)); PS(18:0/14:0); PS(18:0/14:1(9Z)); PS(18:0/16:0); PS(18:0/16:1(9Z)); PS(18:0/18:0); PS(18:0/18:2(9Z,12Z)); PS(18:0/18:3(9Z,12Z,15Z)); PS(18:0/20:3(8Z,11Z,14Z)); PS(18:0/20:4(5Z,8Z,11Z,14Z)); PS(18:1(9Z)/14:0); PS(18:1(9Z)/14:1(9Z)); PS(18:1(9Z)/16:0); PS(18:1(9Z)/16:1(9Z)); PS(18:1(9Z)/18:0); PS(18:1(9Z)/18:1(9Z)); PS(18:1(9Z)/18:2(9Z,12Z)); PS(18:1(9Z)/18:3(9Z,12Z,15Z)); PS(18:1(9Z)/20:3(8Z,11Z,14Z)); PS(18:1(9Z)/20:4(5Z,8Z,11Z,14Z)); PS(18:1(9Z)/22:6(4Z,7Z,10Z,13Z,16Z,19Z)); PS(18:2(9Z,12Z)/14:0); PS(18:2(9Z,12Z)/14:1(9Z)); PS(18:2(9Z,12Z)/16:0); PS(18:2(9Z,12Z)/16:1(9Z)); PS(18:2(9Z,12Z)/18:0); PS(18:2(9Z,12Z)/18:1(9Z)); PS(18:2(9Z,12Z)/18:2(9Z,12Z)); PS(18:2(9Z,12Z)/18:3(9Z,12Z,15Z)); PS(18:2(9Z,12Z)/20:3(8Z,11Z,14Z)); PS(18:2(9Z,12Z)/20:4(5Z,8Z,11Z,14Z)); PS(18:2(9Z,12Z)/22:6(4Z,7Z,10Z,13Z,16Z,19Z)); PS(18:3(9Z,12Z,15Z)/14:0); PS(18:3(9Z,12Z,15Z)/14:1(9Z)); PS(18:3(9Z,12Z,15Z)/16:0); PS(18:3(9Z,12Z,15Z)/16:1(9Z)); PS(18:3(9Z,12Z,15Z)/18:0); PS(18:3(9Z,12Z,15Z)/18:1(9Z)); PS(18:3(9Z,12Z,15Z)/18:2(9Z,12Z)); PS(18:3(9Z,12Z,15Z)/18:3(9Z,12Z,15Z)); PS(18:3(9Z,12Z,15Z)/20:3(8Z,11Z,14Z)); PS(18:3(9Z,12Z,15Z)/20:4(5Z,8Z,11Z,14Z)); PS(18:3(9Z,12Z,15Z)/22:6(4Z,7Z,10Z,13Z,16Z,19Z)); PS(20:3(8Z,11Z,14Z)/14:0); PS(20:3(8Z,11Z,14Z)/14:1(9Z)); PS(20:3(8Z,11Z,14Z)/16:0); PS(20:3(8Z,11Z,14Z)/16:1(9Z)); PS(20:3(8Z,11Z,14Z)/18:0); PS(20:3(8Z,11Z,14Z)/18:1(9Z)); PS(20:3(8Z,11Z,14Z)/18:2(9Z,12Z)); PS(20:3(8Z,11Z,14Z)/18:3(9Z,12Z,15Z)); PS(20:3(8Z,11Z,14Z)/20:3(8Z,11Z,14Z)); PS(20:3(8Z,11Z,14Z)/20:4(5Z,8Z,11Z,14Z)); PS(20:3(8Z,11Z,14Z)/22:6(4Z,7Z,10Z,13Z,16Z,19Z)); PS(20:4(5Z,8Z,11Z,14Z)/14:0); PS(20:4(5Z,8Z,11Z,14Z)/14:1(9Z)); PS(20:4(5Z,8Z,11Z,14Z)/16:0); PS(20:4(5Z,8Z,11Z,14Z)/16:1(9Z)); PS(20:4(5Z,8Z,11Z,14Z)/18:0); PS(20:4(5Z,8Z,11Z,14Z)/18:1(9Z)); PS(20:4(5Z,8Z,11Z,14Z)/18:2(9Z,12Z)); PS(20:4(5Z,8Z,11Z,14Z)/18:3(9Z,12Z,15Z)); PS(20:4(5Z,8Z,11Z,14Z)/20:3(8Z,11Z,14Z)); PS(20:4(5Z,8Z,11Z,14Z)/20:4(5Z,8Z,11Z,14Z)); PS(20:4(5Z,8Z,11Z,14Z)/22:6(4Z,7Z,10Z,13Z,16Z,19Z)); PS(22:6(4Z,7Z,10Z,13Z,16Z,19Z)/14:0); PS(22:6(4Z,7Z,10Z,13Z,16Z,19Z)/14:1(9Z)); PS(22:6(4Z,7Z,10Z,13Z,16Z,19Z)/16:0); PS(22:6(4Z,7Z,10Z,13Z,16Z,19Z)/16:1(9Z)); PS(22:6(4Z,7Z,10Z,13Z,16Z,19Z)/18:0); PS(22:6(4Z,7Z,10Z,13Z,16Z,19Z)/18:1(9Z)); PS(22:6(4Z,7Z,10Z,13Z,16Z,19Z)/18:2(9Z,12Z)); PS(22:6(4Z,7Z,10Z,13Z,16Z,19Z)/18:3(9Z,12Z,15Z)); PS(22:6(4Z,7Z,10Z,13Z,16Z,19Z)/20:3(8Z,11Z,14Z)); PS(22:6(4Z,7Z,10Z,13Z,16Z,19Z)/20:4(5Z,8Z,11Z,14Z)); PS(22:6(4Z,7Z,10Z,13Z,16Z,19Z)/22:6(4Z,7Z,10Z,13Z,16Z,19Z)); Adenosine triphosphate; PA(16:0/16:0); ADP; LysoPA(0:0/16:0); LysoPA(0:0/18:0); LysoPA(0:0/18:1(9Z)); LysoPA(0:0/18:2(9Z,12Z)); LysoPA(16:0/0:0); LysoPA(18:0/0:0); LysoPA(18:1(9Z)/0:0); LysoPA(18:2(9Z,12Z)/0:0); PA(16:0/18:1(11Z)); PA(16:0/18:1(9Z)); PA(16:0/18:2(9Z,12Z)); PA(18:0/18:2(9Z,12Z)); PA(18:1(11Z)/18:1(11Z)); PA(18:1(11Z)/18:1(9Z)); PA(18:1(9Z)/18:1(11Z)); PA(18:1(9Z)/18:1(9Z)); DG(14:0/0:0/14:0); DG(14:0/0:0/15:0); DG(14:0/0:0/16:0); DG(14:0/0:0/18:0); DG(14:0/0:0/20:0); DG(14:0/0:0/22:0); DG(14:0/0:0/24:0); DG(14:0/0:0/14:1n5); DG(14:0/0:0/16:1n7); DG(14:0/0:0/18:1n7); DG(14:0/0:0/18:1n9); DG(14:0/0:0/20:1n9); DG(14:0/0:0/20:3n9); DG(14:0/0:0/22:1n9); DG(14:0/0:0/24:1n9); DG(14:0/0:0/18:2n6); DG(14:0/0:0/18:3n6); DG(14:0/0:0/20:2n6); DG(14:0/0:0/20:3n6); DG(14:0/0:0/20:4n6); DG(14:0/0:0/22:2n6); DG(14:0/0:0/22:4n6); DG(14:0/0:0/22:5n6); DG(14:0/0:0/18:3n3); DG(14:0/0:0/18:4n3); DG(14:0/0:0/20:4n3); DG(14:0/0:0/20:5n3); DG(14:0/0:0/22:5n3); DG(14:0/0:0/22:6n3); DG(15:0/0:0/15:0); DG(15:0/0:0/16:0); DG(15:0/0:0/18:0); DG(15:0/0:0/20:0); DG(15:0/0:0/22:0); DG(15:0/0:0/24:0); DG(15:0/0:0/14:1n5); DG(15:0/0:0/16:1n7); DG(15:0/0:0/18:1n7); DG(15:0/0:0/18:1n9); DG(15:0/0:0/20:1n9); DG(15:0/0:0/20:3n9); DG(15:0/0:0/22:1n9); DG(15:0/0:0/24:1n9); DG(15:0/0:0/18:2n6); DG(15:0/0:0/18:3n6); DG(15:0/0:0/20:2n6); DG(15:0/0:0/20:3n6); DG(15:0/0:0/20:4n6); DG(15:0/0:0/22:2n6); DG(15:0/0:0/22:4n6); DG(15:0/0:0/22:5n6); DG(15:0/0:0/18:3n3); DG(15:0/0:0/18:4n3); DG(15:0/0:0/20:4n3); DG(15:0/0:0/20:5n3); DG(15:0/0:0/22:5n3); DG(15:0/0:0/22:6n3); DG(16:0/0:0/18:0); DG(16:0/0:0/20:0); DG(16:0/0:0/22:0); DG(16:0/0:0/24:0); DG(16:0/0:0/14:1n5); DG(16:0/0:0/16:1n7); DG(16:0/0:0/18:1n7); DG(16:0/0:0/18:1n9); DG(16:0/0:0/20:1n9); DG(16:0/0:0/20:3n9); DG(16:0/0:0/22:1n9); DG(16:0/0:0/24:1n9); DG(16:0/0:0/18:2n6); DG(16:0/0:0/18:3n6); DG(16:0/0:0/20:2n6); DG(16:0/0:0/20:3n6); DG(16:0/0:0/20:4n6); DG(16:0/0:0/22:2n6); DG(16:0/0:0/22:4n6); DG(16:0/0:0/22:5n6); DG(16:0/0:0/18:3n3); DG(16:0/0:0/18:4n3); DG(16:0/0:0/20:4n3); DG(16:0/0:0/20:5n3); DG(16:0/0:0/22:5n3); DG(16:0/0:0/22:6n3); DG(18:0/0:0/18:0); DG(18:0/0:0/20:0); DG(18:0/0:0/22:0); DG(18:0/0:0/24:0); DG(18:0/0:0/14:1n5); DG(18:0/0:0/16:1n7); DG(18:0/0:0/18:1n7); DG(18:0/0:0/18:1n9); DG(18:0/0:0/20:1n9); DG(18:0/0:0/20:3n9); DG(18:0/0:0/22:1n9); DG(18:0/0:0/24:1n9); DG(18:0/0:0/18:2n6); DG(18:0/0:0/18:3n6); DG(18:0/0:0/20:2n6); DG(18:0/0:0/20:3n6); DG(18:0/0:0/20:4n6); DG(18:0/0:0/22:2n6); DG(18:0/0:0/22:4n6); DG(18:0/0:0/22:5n6); DG(18:0/0:0/18:3n3); DG(18:0/0:0/18:4n3); DG(18:0/0:0/20:4n3); DG(18:0/0:0/20:5n3); DG(18:0/0:0/22:5n3); DG(18:0/0:0/22:6n3); DG(20:0/0:0/20:0); DG(20:0/0:0/22:0); DG(20:0/0:0/24:0); DG(20:0/0:0/14:1n5); DG(20:0/0:0/16:1n7); DG(20:0/0:0/18:1n7); DG(20:0/0:0/18:1n9); DG(20:0/0:0/20:1n9); DG(20:0/0:0/20:3n9); DG(20:0/0:0/22:1n9); DG(20:0/0:0/24:1n9); DG(20:0/0:0/18:2n6); DG(20:0/0:0/18:3n6); DG(20:0/0:0/20:2n6); DG(20:0/0:0/20:3n6); DG(20:0/0:0/20:4n6); DG(20:0/0:0/22:2n6); DG(20:0/0:0/22:4n6); DG(20:0/0:0/22:5n6); DG(20:0/0:0/18:3n3); DG(20:0/0:0/18:4n3); DG(20:0/0:0/20:4n3); DG(20:0/0:0/20:5n3); DG(20:0/0:0/22:5n3); DG(20:0/0:0/22:6n3); DG(22:0/0:0/22:0); DG(22:0/0:0/24:0); DG(22:0/0:0/14:1n5); DG(22:0/0:0/16:1n7); DG(22:0/0:0/18:1n7); DG(22:0/0:0/18:1n9); DG(22:0/0:0/20:1n9); DG(22:0/0:0/20:3n9); DG(22:0/0:0/22:1n9); DG(22:0/0:0/24:1n9); DG(22:0/0:0/18:2n6); DG(22:0/0:0/18:3n6); DG(22:0/0:0/20:2n6); DG(22:0/0:0/20:3n6); DG(22:0/0:0/20:4n6); DG(22:0/0:0/22:2n6); DG(22:0/0:0/22:4n6); DG(22:0/0:0/22:5n6); DG(22:0/0:0/18:3n3); DG(22:0/0:0/18:4n3); DG(22:0/0:0/20:4n3); DG(22:0/0:0/20:5n3); DG(22:0/0:0/22:5n3); DG(22:0/0:0/22:6n3); DG(24:0/0:0/24:0); DG(24:0/0:0/14:1n5); DG(24:0/0:0/16:1n7); DG(24:0/0:0/18:1n7); DG(24:0/0:0/18:1n9); DG(24:0/0:0/20:1n9); DG(24:0/0:0/20:3n9); DG(24:0/0:0/22:1n9); DG(24:0/0:0/24:1n9); DG(24:0/0:0/18:2n6); DG(24:0/0:0/18:3n6); DG(24:0/0:0/20:2n6); DG(24:0/0:0/20:3n6); DG(24:0/0:0/20:4n6); DG(24:0/0:0/22:2n6); DG(24:0/0:0/22:4n6); DG(24:0/0:0/22:5n6); DG(24:0/0:0/18:3n3); DG(24:0/0:0/18:4n3); DG(24:0/0:0/20:4n3); DG(24:0/0:0/20:5n3); DG(24:0/0:0/22:5n3); DG(24:0/0:0/22:6n3); DG(14:1n5/0:0/14:1n5); DG(14:1n5/0:0/16:1n7); DG(14:1n5/0:0/18:1n7); DG(14:1n5/0:0/18:1n9); DG(14:1n5/0:0/20:1n9); DG(14:1n5/0:0/20:3n9); DG(14:1n5/0:0/22:1n9); DG(14:1n5/0:0/24:1n9); DG(14:1n5/0:0/18:2n6); DG(14:1n5/0:0/18:3n6); DG(14:1n5/0:0/20:2n6); DG(14:1n5/0:0/20:3n6); DG(14:1n5/0:0/20:4n6); DG(14:1n5/0:0/22:2n6); DG(14:1n5/0:0/22:4n6); DG(14:1n5/0:0/22:5n6); DG(14:1n5/0:0/18:3n3); DG(14:1n5/0:0/18:4n3); DG(14:1n5/0:0/20:4n3); DG(14:1n5/0:0/20:5n3); DG(14:1n5/0:0/22:5n3); DG(14:1n5/0:0/22:6n3); DG(16:1n7/0:0/16:1n7); DG(16:1n7/0:0/18:1n7); DG(16:1n7/0:0/18:1n9); DG(16:1n7/0:0/20:1n9); DG(16:1n7/0:0/20:3n9); DG(16:1n7/0:0/22:1n9); DG(16:1n7/0:0/24:1n9); DG(16:1n7/0:0/18:2n6); DG(16:1n7/0:0/18:3n6); DG(16:1n7/0:0/20:2n6); DG(16:1n7/0:0/20:3n6); DG(16:1n7/0:0/20:4n6); DG(16:1n7/0:0/22:2n6); DG(16:1n7/0:0/22:4n6); DG(16:1n7/0:0/22:5n6); DG(16:1n7/0:0/18:3n3); DG(16:1n7/0:0/18:4n3); DG(16:1n7/0:0/20:4n3); DG(16:1n7/0:0/20:5n3); DG(16:1n7/0:0/22:5n3); DG(16:1n7/0:0/22:6n3); DG(18:1n7/0:0/18:1n7); DG(18:1n7/0:0/18:1n9); DG(18:1n7/0:0/20:1n9); DG(18:1n7/0:0/20:3n9); DG(18:1n7/0:0/22:1n9); DG(18:1n7/0:0/24:1n9); DG(18:1n7/0:0/18:2n6); DG(18:1n7/0:0/18:3n6); DG(18:1n7/0:0/20:2n6); DG(18:1n7/0:0/20:3n6); DG(18:1n7/0:0/20:4n6); DG(18:1n7/0:0/22:2n6); DG(18:1n7/0:0/22:4n6); DG(18:1n7/0:0/22:5n6); DG(18:1n7/0:0/18:3n3); DG(18:1n7/0:0/18:4n3); DG(18:1n7/0:0/20:4n3); DG(18:1n7/0:0/20:5n3); DG(18:1n7/0:0/22:5n3); DG(18:1n7/0:0/22:6n3); DG(18:1n9/0:0/18:1n9); DG(18:1n9/0:0/20:1n9); DG(18:1n9/0:0/20:3n9); DG(18:1n9/0:0/22:1n9); DG(18:1n9/0:0/24:1n9); DG(18:1n9/0:0/18:2n6); DG(18:1n9/0:0/18:3n6); DG(18:1n9/0:0/20:2n6); DG(18:1n9/0:0/20:3n6); DG(18:1n9/0:0/20:4n6); DG(18:1n9/0:0/22:2n6); DG(18:1n9/0:0/22:4n6); DG(18:1n9/0:0/22:5n6); DG(18:1n9/0:0/18:3n3); DG(18:1n9/0:0/18:4n3); DG(18:1n9/0:0/20:4n3); DG(18:1n9/0:0/20:5n3); DG(18:1n9/0:0/22:5n3); DG(18:1n9/0:0/22:6n3); DG(20:1n9/0:0/20:1n9); DG(20:1n9/0:0/20:3n9); DG(20:1n9/0:0/22:1n9); DG(20:1n9/0:0/24:1n9); DG(20:1n9/0:0/18:2n6); DG(20:1n9/0:0/18:3n6); DG(20:1n9/0:0/20:2n6); DG(20:1n9/0:0/20:3n6); DG(20:1n9/0:0/20:4n6); DG(20:1n9/0:0/22:2n6); DG(20:1n9/0:0/22:4n6); DG(20:1n9/0:0/22:5n6); DG(20:1n9/0:0/18:3n3); DG(20:1n9/0:0/18:4n3); DG(20:1n9/0:0/20:4n3); DG(20:1n9/0:0/20:5n3); DG(20:1n9/0:0/22:5n3); DG(20:1n9/0:0/22:6n3); DG(20:3n9/0:0/20:3n9); DG(20:3n9/0:0/22:1n9); DG(20:3n9/0:0/24:1n9); DG(20:3n9/0:0/18:2n6); DG(20:3n9/0:0/18:3n6); DG(20:3n9/0:0/20:2n6); DG(20:3n9/0:0/20:3n6); DG(20:3n9/0:0/20:4n6); DG(20:3n9/0:0/22:2n6); DG(20:3n9/0:0/22:4n6); DG(20:3n9/0:0/22:5n6); DG(20:3n9/0:0/18:3n3); DG(20:3n9/0:0/18:4n3); DG(20:3n9/0:0/20:4n3); DG(20:3n9/0:0/20:5n3); DG(20:3n9/0:0/22:5n3); DG(20:3n9/0:0/22:6n3); DG(22:1n9/0:0/22:1n9); DG(22:1n9/0:0/24:1n9); DG(22:1n9/0:0/18:2n6); DG(22:1n9/0:0/18:3n6); DG(22:1n9/0:0/20:2n6); DG(22:1n9/0:0/20:3n6); DG(22:1n9/0:0/20:4n6); DG(22:1n9/0:0/22:2n6); DG(22:1n9/0:0/22:4n6); DG(22:1n9/0:0/22:5n6); DG(22:1n9/0:0/18:3n3); DG(22:1n9/0:0/18:4n3); DG(22:1n9/0:0/20:4n3); DG(22:1n9/0:0/20:5n3); DG(22:1n9/0:0/22:5n3); DG(22:1n9/0:0/22:6n3); DG(24:1n9/0:0/24:1n9); DG(24:1n9/0:0/18:2n6); DG(24:1n9/0:0/18:3n6); DG(24:1n9/0:0/20:2n6); DG(24:1n9/0:0/20:3n6); DG(24:1n9/0:0/20:4n6); DG(24:1n9/0:0/22:2n6); DG(24:1n9/0:0/22:4n6); DG(24:1n9/0:0/22:5n6); DG(24:1n9/0:0/18:3n3); DG(24:1n9/0:0/18:4n3); DG(24:1n9/0:0/20:4n3); DG(24:1n9/0:0/20:5n3); DG(24:1n9/0:0/22:5n3); DG(24:1n9/0:0/22:6n3); DG(18:2n6/0:0/18:2n6); DG(18:2n6/0:0/18:3n6); DG(18:2n6/0:0/20:2n6); DG(18:2n6/0:0/20:3n6); DG(18:2n6/0:0/20:4n6); DG(18:2n6/0:0/22:2n6); DG(18:2n6/0:0/22:4n6); DG(18:2n6/0:0/22:5n6); DG(18:2n6/0:0/18:3n3); DG(18:2n6/0:0/18:4n3); DG(18:2n6/0:0/20:4n3); DG(18:2n6/0:0/20:5n3); DG(18:2n6/0:0/22:5n3); DG(18:2n6/0:0/22:6n3); DG(18:3n6/0:0/18:3n6); DG(18:3n6/0:0/20:2n6); DG(18:3n6/0:0/20:3n6); DG(18:3n6/0:0/20:4n6); DG(18:3n6/0:0/22:2n6); DG(18:3n6/0:0/22:4n6); DG(18:3n6/0:0/22:5n6); DG(18:3n6/0:0/18:3n3); DG(18:3n6/0:0/18:4n3); DG(18:3n6/0:0/20:4n3); DG(18:3n6/0:0/20:5n3); DG(18:3n6/0:0/22:5n3); DG(18:3n6/0:0/22:6n3); DG(20:2n6/0:0/20:2n6); DG(20:2n6/0:0/20:3n6); DG(20:2n6/0:0/20:4n6); DG(20:2n6/0:0/22:2n6); DG(20:2n6/0:0/22:4n6); DG(20:2n6/0:0/22:5n6); DG(20:2n6/0:0/18:3n3); DG(20:2n6/0:0/18:4n3); DG(20:2n6/0:0/20:4n3); DG(20:2n6/0:0/20:5n3); DG(20:2n6/0:0/22:5n3); DG(20:2n6/0:0/22:6n3); DG(20:3n6/0:0/20:3n6); DG(20:3n6/0:0/20:4n6); DG(20:3n6/0:0/22:2n6); DG(20:3n6/0:0/22:4n6); DG(20:3n6/0:0/22:5n6); DG(20:3n6/0:0/18:3n3); DG(20:3n6/0:0/18:4n3); DG(20:3n6/0:0/20:4n3); DG(20:3n6/0:0/20:5n3); DG(20:3n6/0:0/22:5n3); DG(20:3n6/0:0/22:6n3); DG(20:4n6/0:0/20:4n6); DG(20:4n6/0:0/22:2n6); DG(20:4n6/0:0/22:4n6); DG(20:4n6/0:0/22:5n6); DG(20:4n6/0:0/18:3n3); DG(20:4n6/0:0/18:4n3); DG(20:4n6/0:0/20:4n3); DG(20:4n6/0:0/20:5n3); DG(20:4n6/0:0/22:5n3); DG(20:4n6/0:0/22:6n3); DG(22:2n6/0:0/22:2n6); DG(22:2n6/0:0/22:4n6); DG(22:2n6/0:0/22:5n6); DG(22:2n6/0:0/18:3n3); DG(22:2n6/0:0/18:4n3); DG(22:2n6/0:0/20:4n3); DG(22:2n6/0:0/20:5n3); DG(22:2n6/0:0/22:5n3); DG(22:2n6/0:0/22:6n3); DG(22:4n6/0:0/22:4n6); DG(22:4n6/0:0/22:5n6); DG(22:4n6/0:0/18:3n3); DG(22:4n6/0:0/18:4n3); DG(22:4n6/0:0/20:4n3); DG(22:4n6/0:0/20:5n3); DG(22:4n6/0:0/22:5n3); DG(22:4n6/0:0/22:6n3); DG(22:5n6/0:0/22:5n6); DG(22:5n6/0:0/18:3n3); DG(22:5n6/0:0/18:4n3); DG(22:5n6/0:0/20:4n3); DG(22:5n6/0:0/20:5n3); DG(22:5n6/0:0/22:5n3); DG(22:5n6/0:0/22:6n3); DG(18:3n3/0:0/18:3n3); DG(18:3n3/0:0/18:4n3); DG(18:3n3/0:0/20:4n3); DG(18:3n3/0:0/20:5n3); DG(18:3n3/0:0/22:5n3); DG(18:3n3/0:0/22:6n3); DG(18:4n3/0:0/18:4n3); DG(18:4n3/0:0/20:4n3); DG(18:4n3/0:0/20:5n3); DG(18:4n3/0:0/22:5n3); DG(18:4n3/0:0/22:6n3); DG(20:4n3/0:0/20:4n3); DG(20:4n3/0:0/20:5n3); DG(20:4n3/0:0/22:5n3); DG(20:4n3/0:0/22:6n3); DG(20:5n3/0:0/20:5n3); DG(20:5n3/0:0/22:5n3); DG(20:5n3/0:0/22:6n3); DG(22:5n3/0:0/22:5n3); DG(22:5n3/0:0/22:6n3); DG(22:6n3/0:0/22:6n3); Diacylglycerol; PA(10:0/13:0); PA(10:0/17:0); PA(10:0/18:1(12Z)-2OH(9,10)); PA(10:0/18:1(12Z)-O(9S,10R)); PA(10:0/18:1(9Z)-O(12,13)); PA(10:0/18:2(10E,12Z)+=O(9)); PA(10:0/18:2(9Z,11E)+=O(13)); PA(10:0/18:3(10,12,15)-OH(9)); PA(10:0/18:3(9,11,15)-OH(13)); PA(10:0/19:0); PA(10:0/20:3(5Z,11Z,14Z)-O(8,9)); PA(10:0/20:3(5Z,8Z,11Z)-O(14R,15S)); PA(10:0/20:3(5Z,8Z,14Z)-O(11S,12R)); PA(10:0/20:3(6,8,11)-OH(5)); PA(10:0/20:3(8Z,11Z,14Z)-2OH(5,6)); PA(10:0/20:3(8Z,11Z,14Z)-O(5,6)); PA(10:0/20:4(5E,8Z,12Z,14Z)-OH(11R)); PA(10:0/20:4(5Z,7E,11Z,14Z)-OH(9)); PA(10:0/20:4(5Z,8Z,10E,14Z)-OH(12S)); PA(10:0/20:4(5Z,8Z,11Z,13E)+=O(15)); PA(10:0/20:4(5Z,8Z,11Z,13E)-OH(15S)); PA(10:0/20:4(5Z,8Z,11Z,14Z)-OH(16R)); PA(10:0/20:4(5Z,8Z,11Z,14Z)-OH(17)); PA(10:0/20:4(5Z,8Z,11Z,14Z)-OH(18R)); PA(10:0/20:4(5Z,8Z,11Z,14Z)-OH(19S)); PA(10:0/20:4(5Z,8Z,11Z,14Z)-OH(20)); PA(10:0/20:4(6E,8Z,11Z,13E)-2OH(5S,15S)); PA(10:0/20:4(6E,8Z,11Z,14Z)+=O(5)); PA(10:0/20:4(6E,8Z,11Z,14Z)-OH(5S)); PA(10:0/20:4(6Z,8E,10E,14Z)-2OH(5S,12R)); PA(10:0/20:4(7E,9E,11Z,13E)-3OH(5S,6R,15S)); PA(10:0/20:4(8Z,11Z,14Z,17Z)-2OH(5S,6R)); PA(10:0/20:5(5Z,8Z,10E,14Z,17Z)-OH(12)); PA(10:0/20:5(5Z,8Z,11Z,14Z,16E)-OH(18)); PA(10:0/20:5(5Z,8Z,11Z,14Z,16E)-OH(18R)); PA(10:0/20:5(6E,8Z,11Z,14Z,17Z)-OH(5)); PA(10:0/20:5(7Z,9Z,11E,13E,17Z)-3OH(5,6,15)); PA(10:0/21:0); PA(10:0/22:0); PA(10:0/22:5(4Z,7Z,10Z,13Z,19Z)-O(16,17)); PA(10:0/22:6(4Z,7Z,10Z,12E,16Z,19Z)-OH(14)); PA(10:0/22:6(4Z,7Z,10Z,13E,15E,19Z)-OH(17)); PA(10:0/22:6(4Z,7Z,11E,13Z,15E,19Z)-2OH(10S,17)); PA(10:0/22:6(4Z,8Z,10Z,13Z,16Z,19Z)-OH(7)); PA(10:0/22:6(5Z,7Z,10Z,13Z,16Z,19Z)-OH(4)); PA(10:0/22:6(5Z,8E,10Z,13Z,15E,19Z)-2OH(7S, 17S)); PA(10:0/5-iso PGF2VI); PA(10:0/6 keto-PGF1alpha); PA(10:0/8:0); PA(10:0/a-13:0); PA(10:0/a-15:0); PA(10:0/a-17:0); PA(10:0/a-21:0); PA(10:0/a-25:0); PA(10:0/i-12:0); PA(10:0/i-13:0); PA(10:0/i-14:0); PA(10:0/i-15:0); PA(10:0/i-16:0); PA(10:0/i-17:0); PA(10:0/i-18:0); PA(10:0/i-19:0); PA(10:0/i-20:0); PA(10:0/i-21:0); PA(10:0/i-22:0); PA(10:0/i-24:0); PA(10:0/LTE4); PA(10:0/PGD1); PA(10:0/PGD2); PA(10:0/PGE1); PA(10:0/PGE2); PA(10:0/PGF1alpha); PA(10:0/PGF2alpha); PA(10:0/PGJ2); PA(10:0/TXB2); PA(12:0/18:1(12Z)-2OH(9,10)); PA(12:0/18:1(12Z)-O(9S,10R)); PA(12:0/18:1(9Z)-O(12,13)); PA(12:0/18:2(10E,12Z)+=O(9)); PA(12:0/18:2(9Z,11E)+=O(13)); PA(12:0/18:3(10,12,15)-OH(9)); PA(12:0/18:3(9,11,15)-OH(13)); PA(12:0/20:3(5Z,8Z,11Z)-O(14R,15S)); PA(12:0/20:3(5Z,8Z,14Z)-O(11S,12R)); PA(12:0/20:3(6,8,11)-OH(5)); PA(12:0/20:3(8Z,11Z,14Z)-2OH(5,6)); PA(12:0/20:3(8Z,11Z,14Z)-O(5,6)); PA(12:0/20:4(5E,8Z,12Z,14Z)-OH(11R)); PA(12:0/20:4(5Z,7E,11Z,14Z)-OH(9)); PA(12:0/20:4(5Z,8Z,10E,14Z)-OH(12S)); PA(12:0/20:4(5Z,8Z,11Z,13E)+=O(15)); PA(12:0/20:4(5Z,8Z,11Z,13E)-OH(15S)); PA(12:0/20:4(5Z,8Z,11Z,14Z)-OH(16R)); PA(12:0/20:4(5Z,8Z,11Z,14Z)-OH(17)); PA(12:0/20:4(5Z,8Z,11Z,14Z)-OH(18R)); PA(12:0/20:4(5Z,8Z,11Z,14Z)-OH(19S)); PA(12:0/20:4(5Z,8Z,11Z,14Z)-OH(20)); PA(12:0/20:4(6E,8Z,11Z,13E)-2OH(5S,15S)); PA(12:0/20:4(6E,8Z,11Z,14Z)+=O(5))